# Cardiolipin Biosynthesis CL(i-12:0/a-17:0/i-21:0/i-20:0) (SMP0050374, PW051282)

Organism: Homo sapiens
Category: Disease

## Description
Cardiolipin (CL) is an important component of the inner mitochondrial membrane where it constitutes about 20% of the total lipid composition. It is essential for the optimal function of numerous enzymes that are involved in mitochondrial energy metabolism. (Wikipedia) Cardiolipin biosynthesis occurs mainly in the mitochondria, but there also exists an alternative synthesis route for CDP-diacylglycerol that takes place in the endoplasmic reticulum. This second route may supplement this pathway. All membrane-localized enzymes are coloured dark green in the image. First, dihydroxyacetone phosphate (or glycerone phosphate) from glycolysis is used by the cytosolic enzyme glycerol-3-phosphate dehydrogenase [NAD(+)] to synthesize sn-glycerol 3-phosphate. Second, the mitochondrial outer membrane enzyme glycerol-3-phosphate acyltransferase esterifies an acyl-group to the sn-1 position of sn-glycerol 3-phosphate to form 1-acyl-sn-glycerol 3-phosphate (lysophosphatidic acid or LPA). Third, the enzyme 1-acyl-sn-glycerol-3-phosphate acyltransferase converts LPA into phosphatidic acid (PA or 1,2-diacyl-sn-glycerol 3-phosphate) by esterifying an acyl-group to the sn-2 position of the glycerol backbone. PA is then transferred to the inner mitochondrial membrane to continue cardiolipin synthesis. Fourth, magnesium-dependent phosphatidate cytidylyltransferase catalyzes the conversion of PA into CDP-diacylglycerol. Fifth, CDP-diacylglycerol--glycerol-3-phosphate 3-phosphatidyltransferase synthesizes phosphatidylglycerophosphate (PGP). Sixth, phosphatidylglycerophosphatase and protein-tyrosine phosphatase dephosphorylates PGP to form phosphatidylglycerol (PG). Last, cardiolipin synthase catalyzes the synthesis of cardiolipin by transferring a phosphatidyl group from a second CDP-diacylglycerol to PG. It requires a divalent metal cation cofactor. Newly synthesized cardiolipins undergo remodeling, a process carried out by the enzyme tafazzin. A mutated tafazzin gene disrupts this post-synthetic remodeling and causes Barth syndrome (BTHS), an X-linked human disease (PMID: 16973164). BTHS patients seem to lack acyl specificity and consequently, many potential cardiolipin species can exist (PMID: 16226238).

## Proteins
Phosphatidate cytidylyltransferase 2 (CDS2, O95674); Cardiolipin synthase (CRLS1, Q9UJA2); CDP-diacylglycerol--glycerol-3-phosphate 3-phosphatidyltransferase, mitochondrial (PGS1, Q32NB8); Glycerol-3-phosphate acyltransferase 1, mitochondrial (GPAM, Q9HCL2); Glycerol-3-phosphate dehydrogenase [NAD(+)], cytoplasmic (GPD1, P21695); Phosphatidylglycerophosphatase and protein-tyrosine phosphatase 1 (PTPMT1, Q8WUK0); 1-acyl-sn-glycerol-3-phosphate acyltransferase epsilon (AGPAT5, Q9NUQ2)

## Metabolites
Anteisoheptadecanoyl-CoA; CDP-DG(i-12:0/a-17:0); CDP-DG(i-21:0/i-20:0); CL(i-12:0/a-17:0/i-21:0/i-20:0); Coenzyme A; Cytidine monophosphate; Cytidine triphosphate; Dihydroxyacetone phosphate; Glycerol 3-phosphate; Hydrogen Ion; Isododecanoyl-CoA; LPA(i-12:0/0:0); NAD; NADH; PA(i-12:0/a-17:0); PG(i-12:0/a-17:0); PGP(i-12:0/a-17:0); Phosphate; Pyrophosphate; Water

## Reactions
1. NADH + Dihydroxyacetone phosphate + Hydrogen Ion => NAD + Glycerol 3-phosphate; catalyst: Glycerol-3-phosphate dehydrogenase [NAD(+)], cytoplasmic (GPD1)
2. Isododecanoyl-CoA + Glycerol 3-phosphate => Coenzyme A + LPA(i-12:0/0:0); catalyst: Glycerol-3-phosphate acyltransferase 1, mitochondrial (GPAM)
3. LPA(i-12:0/0:0) + Anteisoheptadecanoyl-CoA => Coenzyme A + PA(i-12:0/a-17:0); catalyst: 1-acyl-sn-glycerol-3-phosphate acyltransferase epsilon (AGPAT5)
4. Cytidine triphosphate + PA(i-12:0/a-17:0) => CDP-DG(i-12:0/a-17:0) + Pyrophosphate; catalyst: Phosphatidate cytidylyltransferase 2 (CDS2); EC 2.7.7.41
5. CDP-DG(i-12:0/a-17:0) + Glycerol 3-phosphate => Cytidine monophosphate + PGP(i-12:0/a-17:0); catalyst: CDP-diacylglycerol--glycerol-3-phosphate 3-phosphatidyltransferase, mitochondrial (PGS1); EC 2.7.8.5
6. Water + PGP(i-12:0/a-17:0) => Phosphate + PG(i-12:0/a-17:0); catalyst: Phosphatidylglycerophosphatase and protein-tyrosine phosphatase 1 (PTPMT1)
7. CDP-DG(i-21:0/i-20:0) + PG(i-12:0/a-17:0) => Cytidine monophosphate + CL(i-12:0/a-17:0/i-21:0/i-20:0); catalyst: Cardiolipin synthase (CRLS1)

## Linked pathways
Glycolysis via Dihydroxyacetone phosphate

## References
PMID 16678169, PMID 21173190, PMID 22409430, PMID 18238778, PMID 16460752, PMID 24549054, PMID 7772607, PMID 14702039, PMID 17974005